A KEGG organism pathway
Organism: Stutzerimonas stutzeri ATCC 17588 = LMG 11199 (Prokaryotes > Bacteria > other Gammaproteobacteria > Stutzerimonas)
Genes are placed on KEGG's reference pathway by orthology. The organism may not use every step.

[Reactions]
* L-Aspartate => 4-Phospho-L-aspartate. ATP + L-Aspartate <=> ADP + 4-Phospho-L-aspartate (R00480, EC 2.7.2.4). Catalysed by aspartate kinase: PSTAB_0242, lysC (PSTAB_1311).
* Sulfate => Adenylyl sulfate. ATP + Sulfate <=> Diphosphate + Adenylyl sulfate (R00529, EC 2.7.7.4). Catalysed by bifunctional enzyme CysN/CysC: cysC (PSTAB_0954); sulfate adenylyltransferase subunit 2: cysD (PSTAB_0953).
* Pyruvate + L-Aspartate 4-semialdehyde => (2S,4S)-4-Hydroxy-2,3,4,5-tetrahydrodipicolinate. L-Aspartate 4-semialdehyde + Pyruvate <=> (2S,4S)-4-Hydroxy-2,3,4,5-tetrahydrodipicolinate + H2O (R10147, EC 4.3.3.7). Catalysed by 4-hydroxy-tetrahydrodipicolinate synthase: dapA (PSTAB_2812).
* (2S,4S)-4-Hydroxy-2,3,4,5-tetrahydrodipicolinate => 2,3,4,5-Tetrahydrodipicolinate. 2,3,4,5-Tetrahydrodipicolinate + NAD+ + H2O <=> (2S,4S)-4-Hydroxy-2,3,4,5-tetrahydrodipicolinate + NADH + H+ (R04198, EC 1.17.1.8). Catalysed by 4-hydroxy-tetrahydrodipicolinate reductase: dapB (PSTAB_3370).
* (2S,4S)-4-Hydroxy-2,3,4,5-tetrahydrodipicolinate => 2,3,4,5-Tetrahydrodipicolinate. 2,3,4,5-Tetrahydrodipicolinate + NADP+ + H2O <=> (2S,4S)-4-Hydroxy-2,3,4,5-tetrahydrodipicolinate + NADPH + H+ (R04199, EC 1.17.1.8). Catalysed by 4-hydroxy-tetrahydrodipicolinate reductase: dapB.

[Other genes on the map]
* asd (PSTAB_1671): aspartate-semialdehyde dehydrogenase [K00133; EC 1.2.1.11]

Name of this pathway: Monobactam biosynthesis - Stutzerimonas stutzeri ATCC 17588 = LMG 11199
KEGG pathway psz00261
Class: Metabolism > Biosynthesis of other secondary metabolites
